Arginine and proline metabolism in Rahnella aquatilis HX2
Subsystem of Path2Models BMID000000141968, a genome-scale metabolic model of Rahnella aquatilis HX2. It holds 57 reactions and 51 genes.
The model assigns no subsystems; reactions are grouped by the KEGG pathway of their KEGG reaction, so a group may be only a fragment of its pathway. Arrows are two-way because the pipeline did not curate directions.

1. L-Glutamate:ammonia ligase (ADP-forming) (MNXR32767_i), EC 6.3.1.2
   H(+) + L-glutamine zwitterion + ADP + phosphate <=> NH4(+) + ATP + L-glutamate  (intracellular)
   Genes: Q7S_22265 or Q7S_17905

2. L-Glutamate:NADP+ oxidoreductase (deaminating) (MNXR33333_i), EC 1.4.1.13, 1.4.1.2, 1.4.1.3, 1.4.1.4
   H2O + NADP(+) + L-glutamate <=> H(+) + NH4(+) + 2-oxoglutarate + NADPH  (intracellular)
   Genes: Q7S_02725 or Q7S_08040 or Q7S_13500 or Q7S_20120 or Q7S_20125

3. N2-Acetyl-L-ornithine:2-oxoglutarate aminotransferase (MNXR30610_i), EC 2.6.1.11
   2-oxoglutarate + N(2)-acetyl-L-ornithine zwitterion <=> 2-acetamido-5-oxopentanoate + L-glutamate  (intracellular)
   Genes: Q7S_01415

4. N-acetyl-L-glutamate-5-semialdehyde:NADP+ 5-oxidoreductase (phosphrylating) (MNXR571_i), EC 1.2.1.38
   H(+) + N-acetyl-L-gamma-glutamyl phosphate(3-) + NADPH <=> 2-acetamido-5-oxopentanoate + NADP(+) + phosphate  (intracellular)
   Genes: Q7S_21845

5. (S)-1-pyrroline-5-carboxylate:NADP+ oxidoreductase (MNXR32829_i), EC 1.5.1.12
   2 H2O + (S)-1-pyrroline-5-carboxylate + NADP(+) <=> H(+) + NADPH + L-glutamate  (intracellular)
   Genes: Q7S_12465

6. L-Glutamine amidohydrolase (MNXR32746_i), EC 1.4.1.13, 1.4.7.1, 3.5.1.2, 3.5.1.38, 4.3.3.6, 6.3.5.4, 6.3.5.5
   H2O + L-glutamine zwitterion <=> NH4(+) + L-glutamate  (intracellular)
   Genes: Q7S_17905 or Q7S_22265

7. (S)-1-pyrroline-5-carboxylate:NAD+ oxidoreductase (MNXR32068_i), EC 1.5.1.-, 1.5.1.12
   2 H2O + (S)-1-pyrroline-5-carboxylate + NAD(+) <=> H(+) + NADH(2-) + L-glutamate  (intracellular)
   Genes: Q7S_12465

8. acetyl-CoA:L-glutamate N-acetyltransferase (MNXR30582_i), EC 2.1.4.1, 2.3.1.1
   H(+) + CoA + N-acetyl-L-glutamate(2-) <=> acetyl-CoA(4-) + L-glutamate  (intracellular)
   Genes: Q7S_03955

9. acetyl-CoA:putrescine N-acetyltransferase (MNXR4515_i), EC 2.3.1.57
   H(+) + N-acetylputrescinium + CoA <=> putrescine + acetyl-CoA(4-)  (intracellular)
   Genes: Q7S_16520

10. S-adenosylmethioninamine:putrescine 3-aminopropyltransferase (MNXR4892_i), EC 2.5.1.16
   H(+) + spermidine(3+) + 5'-S-methyl-5'-thioadenosine <=> putrescine + S-adenosylmethioninaminium  (intracellular)
   Genes: Q7S_18775

11. S-adenosyl-L-methionine carboxy-lyase [(5-deoxy-5-adenosyl)(3-aminopropyl)methylsulfonium-forming] (MNXR484_i), EC 4.1.1.50
   H(+) + S-adenosyl-L-methionine <=> CO(2) + S-adenosylmethioninaminium  (intracellular)
   Genes: Q7S_18780

12. S-adenosylmethioninamine:spermidine 3-aminopropyltransferase (MNXR4895_i), EC 2.5.1.16, 2.5.1.22
   H(+) + 5'-S-methyl-5'-thioadenosine + spermine(4+) <=> spermidine(3+) + S-adenosylmethioninaminium  (intracellular)
   Genes: Q7S_18775

13. ATP:carbamate phosphotransferase (MNXR1064_i), EC 2.7.2.2
   2 H(+) + carbamoyl phosphate(2-) + ADP <=> CO(2) + NH4(+) + ATP  (intracellular)
   Genes: Q7S_01520 or Q7S_19790

14. L-arginine carboxy-lyase (agmatine-forming) (MNXR778_i), EC 4.1.1.19
   H(+) + L-argininium(1+) <=> CO(2) + agmatinium(2+)  (intracellular)
   Genes: Q7S_17790

15. Agmatine iminohydrolase (MNXR6639_i), EC 3.5.3.12
   H2O + agmatinium(2+) <=> N-carbamoylputrescinium(1+) + NH4(+)  (intracellular)
   Genes: Q7S_04360

16. N-Carbamoylputrescine amidohydrolase (MNXR6619_i), EC 3.5.1.53
   2 H(+) + N-carbamoylputrescinium(1+) + H2O <=> putrescine + CO(2) + NH4(+)  (intracellular)
   Genes: Q7S_04355

17. N2-succinyl-L-arginine iminohydrolase (decarboxylating) (MNXR4763_i), EC 2.6.1.69, 3.5.3.23
   2 H(+) + N(2)-(3-carboxylatopropionyl)-L-arginine(1-) + 2 H2O <=> N(2)-succinyl-L-ornithinate(1-) + CO(2) + 2 NH4(+)  (intracellular)
   Genes: Q7S_08175

18. L-ornithine carboxy-lyase (putrescine-forming) (MNXR3986_i), EC 4.1.1.17
   H(+) + L-ornithinium(1+) <=> putrescine + CO(2)  (intracellular)
   Genes: Q7S_17990

19. Carbon-dioxide:ammonia ligase (ADP-forming,carbamate-phosphorylating) (MNXR6370_i), EC 6.3.4.16
   3 H(+) + carbamoyl phosphate(2-) + 2 ADP + phosphate <=> CO(2) + NH4(+) + H2O + 2 ATP  (intracellular)
   Genes: Q7S_01520 or Q7S_19790

20. R07415 (MNXR2613_i), EC 1.4.3.-
   gamma-L-glutamylputrescinium(1+) + H2O + dioxygen <=> gamma-glutamyl-gamma-aminobutyraldehyde + NH4(+) + hydrogen peroxide  (intracellular)
   Genes: Q7S_07615

21. L-Arginine iminohydrolase (MNXR777_i), EC 3.5.3.15, 3.5.3.6
   H2O + L-argininium(1+) <=> NH4(+) + L-citrulline zwitterion  (intracellular)
   Genes: Q7S_19785

22. L-Citrulline:L-aspartate ligase (AMP-forming) (MNXR783_i), EC 6.3.4.5
   H(+) + diphosphate(3-) + AMP + (N(omega)-L-arginino)succinate(1-) <=> L-citrulline zwitterion + ATP + L-aspartate(1-)  (intracellular)
   Genes: Q7S_03675

23. Carbamoyl-phosphate:L-ornithine carbamoyltransferase (MNXR3940_i), EC 2.1.3.3
   H(+) + L-citrulline zwitterion + phosphate <=> L-ornithinium(1+) + carbamoyl phosphate(2-)  (intracellular)
   Genes: Q7S_19770 or Q7S_19795

24. N2-Acetyl-L-ornithine amidohydrolase (MNXR437_i), EC 3.5.1.14, 3.5.1.16
   H2O + N(2)-acetyl-L-ornithine zwitterion <=> L-ornithinium(1+) + acetate  (intracellular)
   Genes: Q7S_12235 or Q7S_21850

25. L-ornithine ammonia-lyase (cyclizing; L-proline-forming) (MNXR3985_i), EC 4.3.1.12
   L-ornithinium(1+) <=> L-proline + NH4(+)  (intracellular)
   Genes: Q7S_11735

26. Creatinine iminohydrolase (MNXR5481_i), EC 3.5.4.1, 3.5.4.21
   H(+) + creatinine + H2O <=> NH4(+) + N-methylhydantoin  (intracellular)
   Genes: Q7S_01380

27. L-glutamate:NAD+ oxidoreductase (deaminating) (MNXR32818_i), EC 1.4.1.2, 1.4.1.3, 1.4.1.4
   H2O + NAD(+) + L-glutamate <=> H(+) + NADH(2-) + NH4(+) + 2-oxoglutarate  (intracellular)
   Genes: Q7S_02725 or Q7S_08040 or Q7S_13500 or Q7S_20120 or Q7S_20125

28. L-erythro-4-hydroxyglutamate:2-oxoglutarate aminotransferase (MNXR59766_i), EC 2.6.1.1, 2.6.1.23
   2-oxoglutarate + 4-hydroxy-L-glutamate(1-) <=> L-glutamate + D-4-hydroxy-2-oxoglutarate  (intracellular)
   Genes: Q7S_08040 or Q7S_13500 or Q7S_12340

29. D-Aspartate:2-oxoglutarate aminotransferase (MNXR59767_i), EC 2.6.1.21
   4-hydroxy-L-glutamate(1-) + oxaloacetate <=> D-4-hydroxy-2-oxoglutarate + D-aspartate(1-)  (intracellular)
   Genes: Q7S_12340 or Q7S_08040 or Q7S_13500

30. D-4-Hydroxy-2-oxoglutarate glyoxylate-lyase (MNXR56317_i), EC 4.1.1.3, 4.1.2.14, 4.1.3.16
   pyruvate + glyoxylate <=> D-4-hydroxy-2-oxoglutarate  (intracellular)
   Genes: Q7S_10155 or Q7S_11880

31. N2-succinyl-L-ornithine:2-oxoglutarate 5-aminotransferase (MNXR32423_i), EC 2.6.1.81
   N(2)-succinyl-L-ornithinate(1-) + 2-oxoglutarate <=> N-succinyl-L-glutamic 5-semialdehyde(2-) + L-glutamate  (intracellular)
   Genes: Q7S_08160

32. N-succinyl-L-glutamate amidohydrolase (MNXR32394_i), EC 3.5.1.96
   succinate(2-) + L-glutamate <=> N-(3-carboxylatopropanoyl)-L-glutamate(3-) + H2O  (intracellular)
   Genes: Q7S_08180

33. N-succinyl-L-glutamate 5-semialdehyde:NAD+ oxidoreductase (MNXR4831_i), EC 1.2.1.71
   2 H(+) + NADH(2-) + N-(3-carboxylatopropanoyl)-L-glutamate(3-) <=> N-succinyl-L-glutamic 5-semialdehyde(2-) + H2O + NAD(+)  (intracellular)
   Genes: Q7S_08170

34. L-Proline:NAD+ 5-oxidoreductase (MNXR4062_i), EC 1.5.1.2, 1.5.99.8
   H(+) + H(+) + NADH(2-) + (S)-1-pyrroline-5-carboxylate <=> L-proline + NAD(+)  (intracellular)
   Genes: Q7S_09355 or Q7S_17875 or Q7S_25036 or Q7S_12465

35. trans-4-Hydroxy-L-proline:NAD+ 5-oxidoreductase (MNXR3011_i), EC 1.5.1.12, 1.5.1.2
   H(+) + H(+) + NADH(2-) + 1-pyrroline-3-hydroxy-5-carboxylate <=> NAD(+) + trans-4-hydroxy-L-proline zwitterion  (intracellular)
   Genes: Q7S_09355 or Q7S_17875 or Q7S_25036

36. trans-4-Hydroxy-L-proline:NADP+ 5-oxidoreductase (MNXR3012_i), EC 1.5.1.12, 1.5.1.2
   H(+) + H(+) + NADPH + 1-pyrroline-3-hydroxy-5-carboxylate <=> NADP(+) + trans-4-hydroxy-L-proline zwitterion  (intracellular)
   Genes: Q7S_09355 or Q7S_17875 or Q7S_25036

37. trans-4-Hydroxy-L-proline:(acceptor) oxidoreductase (MNXR59472_i), EC 1.5.-.-, 1.5.1.12, 1.5.99.8
   H(+) + FADH2 + 1-pyrroline-3-hydroxy-5-carboxylate <=> trans-4-hydroxy-L-proline zwitterion + FAD  (intracellular)
   Genes: Q7S_09355 or Q7S_17875 or Q7S_25036

38. L-Proline:NADP+ 5-oxidoreductase (MNXR55820_i), EC 1.5.1.2
   2 H(+) + (S)-1-pyrroline-5-carboxylate + NADPH <=> L-proline + NADP(+)  (intracellular)
   Genes: Q7S_09355 or Q7S_17875 or Q7S_25036 or Q7S_12465

39. L-1-Pyrroline-3-hydroxy-5-carboxylate:NADP+ oxidoreductase (MNXR26535_i), EC 1.5.1.12
   2 H2O + NADP(+) + 1-pyrroline-3-hydroxy-5-carboxylate <=> H(+) + 4-hydroxy-L-glutamate(1-) + NADPH  (intracellular)
   Genes: Q7S_12465

40. L-1-Pyrroline-3-hydroxy-5-carboxylate:NAD+ oxidoreductase (MNXR26532_i), EC 1.5.1.-, 1.5.1.12
   2 H2O + NAD(+) + 1-pyrroline-3-hydroxy-5-carboxylate <=> H(+) + NADH(2-) + 4-hydroxy-L-glutamate(1-)  (intracellular)
   Genes: Q7S_12465

41. L-erythro-4-Hydroxyglutamate:NAD+ oxidoreductase (MNXR54919_i), EC 1.5.1.12, 1.5.99.8
   H2O + L-4-hydroxyglutamate semialdehyde + NAD(+) <=> 2 H(+) + NADH(2-) + 4-hydroxy-L-glutamate(1-)  (intracellular)
   Genes: Q7S_12465

42. L-Glutamate 5-semialdehyde:NAD+ oxidoreductase (MNXR32297_i), EC 1.5.1.12
   H2O + L-glutamic 5-semialdehyde zwitterion + NAD(+) <=> 2 H(+) + NADH(2-) + L-glutamate  (intracellular)
   Genes: Q7S_12465

43. ATP:L-glutamate 5-phosphotransferase (MNXR32778_i), EC 2.7.2.11
   ATP + L-glutamate <=> L-gamma-glutamyl phosphate(2-) + ADP  (intracellular)
   Genes: Q7S_04555

44. L-glutamate-5-semialdehyde:NADP+ 5-oxidoreductase (phosphorylating) (MNXR2454_i), EC 1.2.1.41
   H(+) + L-gamma-glutamyl phosphate(2-) + NADPH <=> L-glutamic 5-semialdehyde zwitterion + NADP(+) + phosphate  (intracellular)
   Genes: Q7S_04560

45. L-Arginine,NADPH:oxygen oxidoreductase (nitric-oxide-forming) (MNXR7577_i), EC 1.14.13.165, 1.14.13.39
   4 H2O + 2 L-citrulline zwitterion + 2 nitric oxide + 3 NADP(+) <=> H(+) + 4 dioxygen + 3 NADPH + 2 L-argininium(1+)  (intracellular)
   Genes: Q7S_19785

46. 2-(Nomega-L-arginino)succinate arginine-lyase (fumarate-forming) (MNXR782_i), EC 4.3.2.1
   L-argininium(1+) + fumarate(2-) <=> (N(omega)-L-arginino)succinate(1-)  (intracellular)
   Genes: Q7S_11015 or Q7S_21835

47. succinyl-CoA:L-arginine N2-succinyltransferase (MNXR879_i), EC 2.3.1.109
   H(+) + CoA + N(2)-(3-carboxylatopropionyl)-L-arginine(1-) <=> L-argininium(1+) + succinyl-CoA(5-)  (intracellular)
   Genes: Q7S_08165

48. glutamate putrescine ligase (MNXR33952_i), EC 6.3.1.11
   H(+) + gamma-L-glutamylputrescinium(1+) + ADP + phosphate <=> putrescine + ATP + L-glutamate  (intracellular)
   Genes: Q7S_07630

49. 4-(Glutamylamino)butanoate amidohydrolase (MNXR31549_i), EC 3.5.1.94
   4-(L-gamma-glutamylamino)butanoate + H2O <=> 4-aminobutanoate + L-glutamate  (intracellular)
   Genes: Q7S_07625

50. N2-Acetyl-L-ornithine:L-glutamate N-acetyltransferase (MNXR33559_i), EC 2.3.1.35
   L-ornithinium(1+) + N-acetyl-L-glutamate(2-) <=> N(2)-acetyl-L-ornithine zwitterion + L-glutamate  (intracellular)
   Genes: Q7S_12235 or Q7S_21850

51. N-Acetylputrescine acetylhydrolase (MNXR6538_i), EC 3.5.1.62
   putrescine + acetate <=> N-acetylputrescinium + H2O  (intracellular)
   Genes: Q7S_16520

52. L-proline:(acceptor) oxidoreductase (MNXR56693_i), EC 1.5.99.8
   H(+) + AH2 + (S)-1-pyrroline-5-carboxylate <=> L-proline + an oxidized electron acceptor  (intracellular)
   Genes: Q7S_12465 or Q7S_09355 or Q7S_17875 or Q7S_25036

53. R00135 (MNXR59113_i), EC 3.4.11.5
   H2O + a peptide <=> L-proline + a peptide  (intracellular)
   Genes: Q7S_14550 or Q7S_23546

54. N-acetyl-L-citrulline amidohydrolase (MNXR8886_i), EC 3.5.1.16, 3.5.1.-
   H2O + N-acetyl-L-citrullinate <=> L-citrulline zwitterion + acetate  (intracellular)
   Genes: Q7S_12235 or Q7S_21850

55. ATP:N-acetyl-L-glutamate 5-phosphotransferase (MNXR382_i), EC 2.7.2.8
   ATP + N-acetyl-L-glutamate(2-) <=> N-acetyl-L-gamma-glutamyl phosphate(3-) + ADP  (intracellular)
   Genes: Q7S_21840

56. Urea:carbon-dioxide ligase (ADP-forming) (MNXR5299_i), EC 6.3.4.6
   H(+) + urea-1-carboxylate + ADP + phosphate <=> urea + ATP + bicarbonate  (intracellular)
   Genes: Q7S_00365

57. Creatinine amidohydrolase (MNXR6028_i), EC 3.5.2.10
   creatinine + H2O <=> creatine zwitterion  (intracellular)
   Genes: Q7S_09265

Genes: Q7S_01520, Q7S_19790, Q7S_03675, Q7S_11015, Q7S_21835, Q7S_02725, Q7S_08040, Q7S_13500, Q7S_20120, Q7S_20125, Q7S_22265, Q7S_17905, Q7S_12465, Q7S_18775, Q7S_18780, Q7S_19770, Q7S_19795, Q7S_03955, Q7S_21840, Q7S_21845, Q7S_01415, Q7S_12235, Q7S_21850, Q7S_09355, Q7S_17875, Q7S_25036, Q7S_14550, Q7S_23546, Q7S_12340, Q7S_10155, Q7S_11880, Q7S_17790, Q7S_04360, Q7S_04355, Q7S_08165, Q7S_08175, Q7S_08160, Q7S_08170, Q7S_08180, Q7S_17990, Q7S_04555, Q7S_04560, Q7S_07630, Q7S_07615, Q7S_07625, Q7S_16520, Q7S_00365, Q7S_19785, Q7S_11735, Q7S_09265, Q7S_01380